One subsystem of Lactobacillus casei strain P1 (Tjmoutinho/Lactobacillus), a genome-scale metabolic model of Lacticaseibacillus casei: 11 reactions and 21 genes.
The model file names no subsystems; reactions are grouped by the subsystem or pathway that their identifiers have in BiGG, VMH, KEGG or MetaCyc, so a group may be only a fragment of its pathway.

1. rxn02313, EC 1.1.1.-
   NADPH + H+ + L-Sorbose 1P ⇌ NADP + Sorbitol 6-phosphate  (cytosol)
   Genes: 1582__SBML_DOTiSBML_DOT__peg_._3010

2. D-sorbitol-6-phosphate:NAD 2-oxidoreductase, EC 1.1.1.140
   NAD + Sorbitol 6-phosphate ⇌ NADH + H+ + D-fructose-6-phosphate  (cytosol)
   Genes: 1582__SBML_DOTiSBML_DOT__peg_._1742 or 1582__SBML_DOTiSBML_DOT__peg_._1742

3. ATP:6-deoxy-L-galactose 1-phosphotransferase, EC 2.7.1.52
   ATP + L-Fucose ⇌ ADP + H+ + L-Fucose 1-phosphate  (cytosol)
   Genes: 1582__SBML_DOTiSBML_DOT__peg_._297

4. ATP:D-fructose 1-phosphotransferase, EC 2.7.1.3
   ATP + D-Fructose ⇌ ADP + H+ + D-fructose-1-phosphate  (cytosol)
   Genes: 1582__SBML_DOTiSBML_DOT__peg_._1643

5. ATP:D-fructose-1-phosphate 6-phosphotransferase, EC 2.7.1.56
   ATP + D-fructose-1-phosphate ⇌ ADP + H+ + D-fructose-1,6-bisphosphate  (cytosol)
   Genes: ((1582__SBML_DOTiSBML_DOT__peg_._1189 or 1582__SBML_DOTiSBML_DOT__peg_._1741 or 1582__SBML_DOTiSBML_DOT__peg_._2420) and 1582__SBML_DOTiSBML_DOT__peg_._297) or 1582__SBML_DOTiSBML_DOT__peg_._1174

6. D-Fructose 1-phosphate D-glyceraldehyde-3-phosphate-lyase, EC 4.1.2.13
   D-fructose-1-phosphate ⇌ Glycerone-phosphate + D-Glyceraldehyde  (cytosol)
   Genes: 1582__SBML_DOTiSBML_DOT__peg_._1068 or 1582__SBML_DOTiSBML_DOT__peg_._3003 or 1582__SBML_DOTiSBML_DOT__peg_._856 or 1582__SBML_DOTiSBML_DOT__peg_._952

7. L-Rhamnulose-1-phosphate lactaldehyde-lyase, EC 4.1.2.19
   L-Rhamnulose 1-phosphate ⇌ Glycerone-phosphate + L-Lactaldehyde  (cytosol)
   Genes: (1582__SBML_DOTiSBML_DOT__peg_._1628 or 1582__SBML_DOTiSBML_DOT__peg_._998) or 1582__SBML_DOTiSBML_DOT__peg_._959

8. L-fucose aldose-ketose-isomerase, EC 5.3.1.25, 5.3.1.3
   L-Fucose ⇌ L-Fuculose  (cytosol)
   Genes: 1582__SBML_DOTiSBML_DOT__peg_._997

9. L-Rhamnose ketol-isomerase, EC 5.3.1.14
   L-Rhamnose ⇌ L-Rhamnulose  (cytosol)
   Genes: 1582__SBML_DOTiSBML_DOT__peg_._999 or 1582__SBML_DOTiSBML_DOT__peg_._999

10. ATP:L-rhamnulose 1-phosphotransferase, EC 2.7.1.5
   ATP + L-Rhamnulose ⇌ ADP + H+ + L-Rhamnulose 1-phosphate  (cytosol)
   Genes: (1582__SBML_DOTiSBML_DOT__peg_._1001 or 1582__SBML_DOTiSBML_DOT__peg_._996) or 1582__SBML_DOTiSBML_DOT__peg_._3017

11. D-Mannose 6-phosphate 1,6-phosphomutase, EC 5.4.2.8
   D-mannose-6-phosphate ⇌ D-Mannose1-phosphate  (cytosol)
   Genes: 1582__SBML_DOTiSBML_DOT__peg_._2631

Genes: 1582__SBML_DOTiSBML_DOT__peg_._1189, 1582__SBML_DOTiSBML_DOT__peg_._1741, 1582__SBML_DOTiSBML_DOT__peg_._2420, 1582__SBML_DOTiSBML_DOT__peg_._297, 1582__SBML_DOTiSBML_DOT__peg_._1174, 1582__SBML_DOTiSBML_DOT__peg_._1001, 1582__SBML_DOTiSBML_DOT__peg_._996, 1582__SBML_DOTiSBML_DOT__peg_._3017, 1582__SBML_DOTiSBML_DOT__peg_._1742, 1582__SBML_DOTiSBML_DOT__peg_._3010, 1582__SBML_DOTiSBML_DOT__peg_._1643, 1582__SBML_DOTiSBML_DOT__peg_._1068, 1582__SBML_DOTiSBML_DOT__peg_._3003, 1582__SBML_DOTiSBML_DOT__peg_._856, 1582__SBML_DOTiSBML_DOT__peg_._952, 1582__SBML_DOTiSBML_DOT__peg_._997, 1582__SBML_DOTiSBML_DOT__peg_._999, 1582__SBML_DOTiSBML_DOT__peg_._1628, 1582__SBML_DOTiSBML_DOT__peg_._998, 1582__SBML_DOTiSBML_DOT__peg_._959, 1582__SBML_DOTiSBML_DOT__peg_._2631

Subsystem: Fructose and mannose metabolism